One subsystem of 1307428.4 (emmamglass/PATHGENN), a genome-scale metabolic model of Fusobacterium nucleatum subsp. nucleatum ChDC F316: 5 reactions and 8 genes.
The model file names no subsystems; reactions are grouped by the subsystem or pathway that their identifiers have in BiGG, VMH, KEGG or MetaCyc, so a group may be only a fragment of its pathway.
Gene identifiers with a prefix, such as fnu:FN1943, appear to be sequence matches in KEGG and can belong to other species.

1. L-Tryptophan Indole-Lyase (Deaminating; Pyruvate-Forming), EC 4.1.99.1
   L-Tryptophan + H2O <-> indol + Pyruvate + NH3  (cytosol)
   Genes: fnu:FN1943

2. 5-Hydroxyindoleacetaldehyde:NAD+ oxidoreductase, EC 1.2.1.3
   5-Hydroxyindoleacetaldehyde + H2O + NAD <-> 5-Hydroxyindoleacetate + NADH + 2 H+  (cytosol)
   Genes: fhw:RN87_05310

3. Indole-3-acetaldehyde:NAD+ oxidoreductase, EC 1.2.1.3
   Indoleacetaldehyde + H2O + NAD <-> Indoleacetate + NADH + 2 H+  (cytosol)
   Genes: fhw:RN87_05310

4. Indole Acetamide Hydrolase, EC 3.5.1.4
   Indole-3-acetamide + H2O -> NH3 + Indoleacetate  (cytosol)
   Genes: lhg:JMUB5056_0026 or cad:Curi_c17470 or vei:Veis_0353 or fpf:DCC35_10675 or lagg:B0E33_10030

5. Acetyl-CoA:aralkylamine N-acetyltransferase, EC 2.3.1.87
   Serotonin + Acetyl-CoA -> N-Acetylserotonin + CoA + H+  (cytosol)
   Genes: csr:Cspa_c14020

Genes: fnu:FN1943, fhw:RN87_05310, lhg:JMUB5056_0026, cad:Curi_c17470, vei:Veis_0353, fpf:DCC35_10675, lagg:B0E33_10030, csr:Cspa_c14020

Subsystem: Tryptophan metabolism